The Consensus Genome-Scale Metabolic Model of Yeast (hongzhonglu/digital_cell_course): Transport [c, vm]
Organism: Saccharomyces cerevisiae S288C
14 reactions and 1 gene.

reaction | equation | compartment | EC | gene rule | PMID
r_3648: H2O transport, cytoplasm-vacuolar membrane | H2O [cytoplasm] <-> H2O [vacuolar membrane] | several | - | - | -
r_3649: phosphate transport, cytoplasm-vacuolar membrane | phosphate [cytoplasm] <-> phosphate [vacuolar membrane] | several | - | PHO91 [YNR013C] | -
r_3650: H+ transport, cytoplasm-vacuolar membrane | H+ [cytoplasm] <-> H+ [vacuolar membrane] | several | - | - | -
r_3651: ATP transport, cytoplasm-vacuolar membrane | ATP [cytoplasm] <-> ATP [vacuolar membrane] | several | - | - | -
r_3652: ADP transport, cytoplasm-vacuolar membrane | ADP [cytoplasm] <-> ADP [vacuolar membrane] | several | - | - | -
r_3653: carbon dioxide transport, cytoplasm-vacuolar membrane | CO2 [cytoplasm] <-> CO2 [vacuolar membrane] | several | - | - | -
r_3654: 1-phosphatidyl-1D-myo-inositol 3,5-bisphosphate (1-16:0, 2-16:1) transport, vacuolar membrane-cytoplasm | 1-phosphatidyl-1D-myo-inositol 3,5-bisphosphate (1-16:0, 2-16:1) [vacuolar membrane] <-> 1-phosphatidyl-1D-myo-inositol 3,5-bisphosphate (1-16:0, 2-16:1) [cytoplasm] | several | - | - | -
r_3655: 1-phosphatidyl-1D-myo-inositol 3,5-bisphosphate (1-16:1, 2-16:1) transport, vacuolar membrane-cytoplasm | 1-phosphatidyl-1D-myo-inositol 3,5-bisphosphate (1-16:1, 2-16:1) [vacuolar membrane] <-> 1-phosphatidyl-1D-myo-inositol 3,5-bisphosphate (1-16:1, 2-16:1) [cytoplasm] | several | - | - | -
r_3656: 1-phosphatidyl-1D-myo-inositol 3,5-bisphosphate (1-18:0, 2-16:1) transport, vacuolar membrane-cytoplasm | 1-phosphatidyl-1D-myo-inositol 3,5-bisphosphate (1-18:0, 2-16:1) [vacuolar membrane] <-> 1-phosphatidyl-1D-myo-inositol 3,5-bisphosphate (1-18:0, 2-16:1) [cytoplasm] | several | - | - | -
r_3657: 1-phosphatidyl-1D-myo-inositol 3,5-bisphosphate (1-18:1, 2-16:1) transport, vacuolar membrane-cytoplasm | 1-phosphatidyl-1D-myo-inositol 3,5-bisphosphate (1-18:1, 2-16:1) [vacuolar membrane] <-> 1-phosphatidyl-1D-myo-inositol 3,5-bisphosphate (1-18:1, 2-16:1) [cytoplasm] | several | - | - | -
r_3658: 1-phosphatidyl-1D-myo-inositol 3,5-bisphosphate (1-16:0, 2-18:1) transport, vacuolar membrane-cytoplasm | 1-phosphatidyl-1D-myo-inositol 3,5-bisphosphate (1-16:0, 2-18:1) [vacuolar membrane] <-> 1-phosphatidyl-1D-myo-inositol 3,5-bisphosphate (1-16:0, 2-18:1) [cytoplasm] | several | - | - | -
r_3659: 1-phosphatidyl-1D-myo-inositol 3,5-bisphosphate (1-16:1, 2-18:1) transport, vacuolar membrane-cytoplasm | 1-phosphatidyl-1D-myo-inositol 3,5-bisphosphate (1-16:1, 2-18:1) [vacuolar membrane] <-> 1-phosphatidyl-1D-myo-inositol 3,5-bisphosphate (1-16:1, 2-18:1) [cytoplasm] | several | - | - | -
r_3660: 1-phosphatidyl-1D-myo-inositol 3,5-bisphosphate (1-18:0, 2-18:1) transport, vacuolar membrane-cytoplasm | 1-phosphatidyl-1D-myo-inositol 3,5-bisphosphate (1-18:0, 2-18:1) [vacuolar membrane] <-> 1-phosphatidyl-1D-myo-inositol 3,5-bisphosphate (1-18:0, 2-18:1) [cytoplasm] | several | - | - | -
r_3661: 1-phosphatidyl-1D-myo-inositol 3,5-bisphosphate (1-18:1, 2-18:1) transport, vacuolar membrane-cytoplasm | 1-phosphatidyl-1D-myo-inositol 3,5-bisphosphate (1-18:1, 2-18:1) [vacuolar membrane] <-> 1-phosphatidyl-1D-myo-inositol 3,5-bisphosphate (1-18:1, 2-18:1) [cytoplasm] | several | - | - | -